One subsystem of EMBL GEMs Ruminococcus flavefaciens FD 1, a genome-scale metabolic model of Ruminococcus flavefaciens FD 1: 6 reactions and 3 genes.
The model file names no subsystems; reactions are grouped by the subsystem or pathway that their identifiers have in BiGG, VMH, KEGG or MetaCyc, so a group may be only a fragment of its pathway.

1. Calcium transport via ABC system, EC 3.6.3.8
   ATP [cytosol] + H2O [cytosol] + Calcium [extracellular space] => ADP [cytosol] + Calcium [cytosol] + H+ [cytosol] + Phosphate [cytosol]
   Genes: WP_009983120.1

2. Cytochrome oxidase bo3 (ubiquinol-8: 4 protons) (periplasm)
   4 H+ [cytosol] + 0.5 O2 [cytosol] + Ubiquinol-8 [cytosol] => H2O [cytosol] + Ubiquinone-8 [cytosol] + 4 H+ [periplasm]

3. QRr
   H+ + NADPH + Ubiquinone => NADP+ + Ubiquinol  (cytosol)
   Genes: WP_009985354.1

4. Thioredoxin reductase (NADPH), EC 1.8.1.9
   H+ + NADPH + Oxidized thioredoxin => NADP+ + Reduced thioredoxin  (cytosol)
   Genes: WP_009982725.1

5. Trithionate Reductase
   Menaquinol 8 [cytosol] + Trithionate [periplasm] => 4 H+ [cytosol] + Menaquinone 8 [cytosol] + Sulfite [periplasm] + Thiosulfate [periplasm]

6. Thiosulfate Dehydrogenase menaquinone 8  periplasm
   Menaquinol 8 [cytosol] + 2 H+ [periplasm] + Thiosulfate [periplasm] => 2 H+ [cytosol] + Menaquinone 8 [cytosol] + Hydrogen sulfide [periplasm] + Sulfite [periplasm]

Subsystem: Oxidative Phosphorylation